One subsystem of AGORA2 Escherichia coli MP021017 6, a genome-scale metabolic model of Escherichia coli MP021017 6, version 2.01: 15 reactions and 20 genes.

1. Erythrose 4-phosphate dehydrogenase, EC 1.2.1.72
   D-Erythrose 4-phosphate + H2O + NAD+ <=> 4-Phospho-D-erythronate + 2 H+ + NADH  (cytosol)
   Genes: 1116062.3.1541.peg

2. Erythronate 4-phosphate (4per) dehydrogenase, EC 1.1.1.290
   4-Phospho-D-erythronate + NAD+ <=> H+ + NADH + 2-Oxo-3-hydroxy-4-phosphobutanoate  (cytosol)
   Genes: 1116062.3.2660_3.peg or 1116062.3.3307_4.peg

3. O-Phospho-4-hydroxy-L-threonine:2-oxoglutarate aminotransferase, EC 2.6.1.52
   L-glutamate + 2-Oxo-3-hydroxy-4-phosphobutanoate <=> 2-Oxoglutarate + O-Phospho-4-hydroxy-L-threonine  (cytosol)
   Genes: 1116062.3.1001.peg

4. 4-Hydroxy-L-threonine synthase, EC 4.2.3.1
   H2O + O-Phospho-4-hydroxy-L-threonine => 4-Hydroxy-L-threonine + phosphate  (cytosol)
   Genes: WP_001686071.1 or ECMP0210176_RS00525

5. NAD-dependent threonine 4-phosphate dehydrogenase, EC 1.1.1.262
   NAD+ + O-Phospho-4-hydroxy-L-threonine <=> 2-Amino-3-oxo-4-phosphonooxybutyrate + H+ + NADH  (cytosol)
   Genes: 1116062.3.152_6.peg

6. 4-hydroxythreonine-4-phosphate dehydrogenase, EC 1.1.1.262
   2-Amino-3-oxo-4-phosphonooxybutyrate + H+ => 3-Amino-2-oxopropyl phosphate + CO2  (cytosol)
   Genes: ECMP0210176_RS00775 or WP_000241259.1

7. pyridoxine 5-phosphate synthase, EC 2.6.99.2
   3-Amino-2-oxopropyl phosphate + 1-deoxy-D-xylulose 5-phosphate => 2 H2O + H+ + Pyridoxine 5-phosphate + phosphate  (cytosol)
   Genes: 1116062.3.2960.peg

8. Pyridoxine 5-Phosphate Oxidase, EC 1.4.3.5
   O2 + Pyridoxine 5-phosphate => Hydrogen peroxide + Pyridoxal 5-phosphate  (cytosol)
   Genes: 1116062.3.1863.peg

9. Pyridoxal 5-Phosphate Phosphatase, EC 3.1.3.74
   H2O + Pyridoxal 5-phosphate => phosphate + Pyridoxal  (cytosol)
   Genes: 1116062.3.813_16.peg

10. Pyridoxal Kinase, EC 2.7.1.35
   ATP + Pyridoxal => ADP + H+ + Pyridoxal 5-phosphate  (cytosol)
   Genes: 1116062.3.1861_11.peg or 1116062.3.2722_11.peg

11. pyridoxine 5-phosphate oxidase (anaerboic, EC 1.4.3.5
   NAD+ + Pyridoxine 5-phosphate => H+ + NADH + Pyridoxal 5-phosphate  (cytosol)

12. 4-(phosphonooxy)threonine:NAD oxidoreductase
   NAD+ + O-Phospho-4-hydroxy-L-threonine <=> 3-Amino-2-oxopropyl phosphate + CO2 + NADH  (cytosol)
   Genes: ECMP0210176_RS00775 or WP_000241259.1

13. Pyridoxamine Kinase, EC 2.7.1.35
   ATP + Pyridoxamine => ADP + H+ + Pyridoxamine 5-phosphate  (cytosol)
   Genes: (WP_000789751.1 or ECMP0210176_RS13715 or ECMP0210176_RS09380) or (ECMP0210176_RS00520 or WP_001686070.1)

14. Pyridoxamine 5-Phosphate Oxidase, EC 1.4.3.5
   H2O + O2 + Pyridoxamine 5-phosphate => Hydrogen peroxide + Ammonium + Pyridoxal 5-phosphate  (cytosol)
   Genes: ECMP0210176_RS09390

15. Pyridoxine Kinase, EC 2.7.1.35
   ATP + Pyridoxine => ADP + H+ + Pyridoxine 5-phosphate  (cytosol)
   Genes: (ECMP0210176_RS09380 or WP_000789751.1 or ECMP0210176_RS13715) or (WP_001686070.1 or ECMP0210176_RS00520)

Subsystem: Vitamin B6 metabolism